# Mycolic acid biosynthesis - Streptomyces lydicus 103
KEGG pathway slc00074
Organism: Streptomyces lydicus 103 (Prokaryotes > Bacteria > Actinomycetota > Streptomyces)
Derived from the reference map by orthology, which does not show that the pathway is active here.
Class: Metabolism > Lipid metabolism

Mycolic acids are alpha-alkyl, beta-hydroxy long-chain fatty acids, which are essential components of the cell walls of mycobacteria and related bacteria such as Nocardia and Rhodococcus. The structures of mycolic acids are composed of a meromycolic chain and an alpha-branch. Functional groups and carbon chain lengths vary depending on the genus, species and strain levels of bacteria. Corynebacteria also synthesize mycolic acids, called corynomycolic acids, which are shorter and less modified than mycobacterial mycolic acids. In mycobacteria, the biosynthetic pathway starts with de novo synthesis and elongation of fatty acids by FAS I and FAS II, respectively. FAS II products undergo further elongation, desaturation and modification to produce meromycolic acids, while carboxylation of very-long-chain acyl-CoA further elongated by FAS I yields carboxyacyl-CoA (alpha-branch). Mycolic beta-ketoester formed by condensation of the activated meromycolic chain and the carboxylated acyl chain, upon reduction, leads to the mature mycolate, TMM (trehalose monomycolate). Mycolyltransferase (Ag85) then catalyzes the transfer of a mycolate from TMM to the cell wall arabinogalactan and to other TMMs to form mAGP and TDM (trehalose dimycolate), respectively.

Reactions:
- Acetyl-CoA => Malonyl-CoA. ATP + Acetyl-CoA + HCO3- <=> ADP + Orthophosphate + Malonyl-CoA (R00742, EC 6.4.1.2). Catalysed by acetyl-CoA/propionyl-CoA/long-chain acyl-CoA carboxylase, biotin carboxylase, biotin carboxyl carrier protein: SL103_31085.
- Malonyl-CoA + Acyl-carrier protein => Malonyl-[acyl-carrier protein]. Malonyl-CoA + Acyl-carrier protein <=> CoA + Malonyl-[acyl-carrier protein] (R01626, EC 2.3.1.39). Catalysed by [acyl-carrier-protein] S-malonyltransferase: SL103_06970.
- Long-chain trans-2-enoyl-[acyl-carrier protein] => Long-chain acyl-[acyl-carrier protein]. Long-chain acyl-[acyl-carrier protein] + NAD+ <=> Long-chain trans-2-enoyl-[acyl-carrier protein] + NADH + H+ (R13261, EC 1.3.1.118). Catalysed by meromycolic acid enoyl-[acyl-carrier protein] reductase: SL103_00650, SL103_10120.
- Very-long-chain trans-2-enoyl-[acyl-carrier protein] => Very-long-chain acyl-[acyl-carrier protein]. Very-long-chain acyl-[acyl-carrier protein] + NAD+ <=> Very-long-chain trans-2-enoyl-[acyl-carrier protein] + NADH + H+ (R13265, EC 1.3.1.118). Catalysed by meromycolic acid enoyl-[acyl-carrier protein] reductase: SL103_00650, SL103_10120.
- Ultra-long-chain mono-unsaturated trans-2-enoyl-[acyl-carrier protein] => Ultra-long-chain mono-unsaturated acyl-[acyl-carrier protein]. Ultra-long-chain mono-unsaturated acyl-[acyl-carrier protein] + NAD+ <=> Ultra-long-chain mono-unsaturated trans-2-enoyl-[acyl-carrier protein] + NADH + H+ (R13269, EC 1.3.1.118). Catalysed by meromycolic acid enoyl-[acyl-carrier protein] reductase: SL103_00650, SL103_10120.
- Ultra-long-chain di-unsaturated trans-2-enoyl-[acyl-carrier protein] => Ultra-long-chain di-unsaturated acyl-[acyl-carrier protein]. Ultra-long-chain di-unsaturated acyl-[acyl-carrier protein] + NAD+ <=> Ultra-long-chain di-unsaturated trans-2-enoyl-[acyl-carrier protein] + NADH + H+ (R13273, EC 1.3.1.118). Catalysed by meromycolic acid enoyl-[acyl-carrier protein] reductase: SL103_00650, SL103_10120.
- Very-long-chain acyl-CoA => Very-long-chain alpha-carboxyacyl-CoA. ATP + Very-long-chain acyl-CoA + HCO3- <=> ADP + Orthophosphate + Very-long-chain alpha-carboxyacyl-CoA (R13256, EC 6.4.1.-). Catalysed by acetyl-CoA/propionyl-CoA/long-chain acyl-CoA carboxylase, biotin carboxylase, biotin carboxyl carrier protein: SL103_31085; propionyl-CoA/long-chain acyl-CoA carboxylase carboxyl transferase subunit: SL103_31035; acyl-CoA carboxylase epsilon subunit: SL103_31040.
- Apo-[acyl-carrier protein] => Acyl-carrier protein. CoA + Apo-[acyl-carrier protein] <=> Adenosine 3',5'-bisphosphate + Acyl-carrier protein (R01625, EC 2.7.8.7). Catalysed by holo-[acyl-carrier protein] synthase: SL103_02410; enterobactin synthetase component D / holo-[acyl-carrier protein] synthase: SL103_25960.

Other genes on the map:
- SL103_05865: acyl-[acyl-carrier protein] desaturase [K03921; EC 1.14.19.2, 1.14.19.11, 1.14.19.26]

Compounds on the reference map, across all species:
Acetyl-CoA; D-Glucose; Malonyl-CoA; Acyl-carrier protein; alpha,alpha-Trehalose; Malonyl-[acyl-carrier protein]; Long-chain acyl-CoA; Apo-[acyl-carrier protein]; Long-chain acyl-[acyl-carrier protein]; Very-long-chain acyl-CoA; Glucose monomycolate; Very-long-chain alpha-carboxyacyl-CoA; Long-chain 3-oxoacyl-[acyl-carrier protein]; Long-chain (3R)-3-hydroxyacyl-[acyl-carrier protein]; Long-chain trans-2-enoyl-[acyl-carrier protein]; Very-long-chain acyl-[acyl-carrier protein]; Very-long-chain 3-oxoacyl-[acyl-carrier protein]; Very-long-chain (3R)-3-hydroxyacyl-[acyl-carrier protein]; Very-long-chain trans-2-enoyl-[acyl-carrier protein]; Ultra-long-chain mono-unsaturated acyl-[acyl-carrier protein]; Ultra-long-chain mono-unsaturated 3-oxo-fatty acyl-[acyl-carrier protein]; Ultra-long-chain mono-unsaturated (3R)-3-hydroxyacyl-[acyl-carrier protein]; Ultra-long-chain mono-unsaturated trans-2-enoyl-[acyl-carrier protein]; Ultra-long-chain di-unsaturated acyl-[acyl-carrier protein]; Ultra-long-chain di-unsaturated 3-oxo-fatty acyl-[acyl-carrier protein]; Ultra-long-chain di-unsaturated (3R)-3-hydroxyacyl-[acyl-carrier protein]; Ultra-long-chain di-unsaturated trans-2-enoyl-[acyl-carrier protein]; Meromycolic acid; Meromycoloyl-[acp Pks13]; Trehalose mycolic-beta-ketoester; Trehalose monomycolate; Trehalose dimycolate; Mycolic acid; mAGP

Related pathways:
- Fatty acid biosynthesis; Starch and sucrose metabolism
